Tyrosine, Tryptophan, and Phenylalanine Metabolism in an organism or community that the file does not name
Subsystem of NT5002 (franciscozorrilla/melanie_screen_GEMs), a genome-scale metabolic model of an organism or community that the file does not name. It holds 24 reactions and 28 genes.
The model file names no subsystems; reactions are grouped by the subsystem or pathway that their identifiers have in BiGG, VMH, KEGG or MetaCyc, so a group may be only a fragment of its pathway.

reaction | equation | compartment | EC | gene rule | PMID
DDPA: 3-deoxy-D-arabino-heptulosonate 7-phosphate synthetase | D-Erythrose 4-phosphate + H2O + Phosphoenolpyruvate -> 2-Dehydro-3-deoxy-D-arabino-heptonate 7-phosphate + Phosphate | cytosol | 2.5.1.54 | NZ_CP072255_1_1044 or NZ_CP072255_1_2819 | -
DHQS: 3-dehydroquinate synthase | 2-Dehydro-3-deoxy-D-arabino-heptonate 7-phosphate -> 3-Dehydroquinate + Phosphate | cytosol | 4.2.3.4 | NZ_CP072255_1_79 | -
DHQTi: 3-dehydroquinate dehydratase, irreversible | 3-Dehydroquinate -> 3-Dehydroshikimate + H2O | cytosol | 4.2.1.10 | NZ_CP072255_1_3333 | -
SHK3Dr: Shikimate dehydrogenase | 3-Dehydroshikimate + H+ + NADPH <-> NADP+ + Shikimate | cytosol | 1.1.1.282 | NZ_CP072255_1_235 | -
SHKK: Shikimate kinase | ATP + Shikimate -> ADP + H+ + Shikimate 5-phosphate | cytosol | 2.7.1.71 | NZ_CP072255_1_79 | -
PSCVT: 3-phosphoshikimate 1-carboxyvinyltransferase | Phosphoenolpyruvate + Shikimate 5-phosphate <-> 5-O-(1-Carboxyvinyl)-3-phosphoshikimate + Phosphate | cytosol | 2.5.1.19 | NZ_CP072255_1_59 | -
CHORS: Chorismate synthase | 5-O-(1-Carboxyvinyl)-3-phosphoshikimate -> Chorismate + Phosphate | cytosol | 4.2.3.5 | NZ_CP072255_1_2679 | -
ANS: Anthranilate synthase | Chorismate + L-Glutamine -> Anthranilate + L-Glutamate + H+ + Pyruvate | cytosol | 4.1.3.27 | NZ_CP072255_1_1840 or NZ_CP072255_1_1842 or NZ_CP072255_1_2749 or NZ_CP072255_1_62 or (NZ_CP072255_1_1840 and NZ_CP072255_1_1841) | -
ANPRT: Anthranilate phosphoribosyltransferase | Anthranilate + 5-Phospho-alpha-D-ribose 1-diphosphate -> Diphosphate + N-(5-Phospho-D-ribosyl)anthranilate | cytosol | 2.4.2.18 | NZ_CP072255_1_1840 or NZ_CP072255_1_1842 | -
PRAIi: Phosphoribosylanthranilate isomerase (irreversible) | N-(5-Phospho-D-ribosyl)anthranilate -> 1-(2-Carboxyphenylamino)-1-deoxy-D-ribulose 5-phosphate | cytosol | 5.3.1.24 | NZ_CP072255_1_1844 | -
IGPS: Indole-3-glycerol-phosphate synthase | 1-(2-Carboxyphenylamino)-1-deoxy-D-ribulose 5-phosphate + H+ -> C'-(3-Indolyl)-glycerol 3-phosphate + CO2 + H2O | cytosol | 4.1.1.48 | NZ_CP072255_1_1843 | -
TRPS1: Tryptophan synthase (indoleglycerol phosphate) | C'-(3-Indolyl)-glycerol 3-phosphate + L-Serine -> Glyceraldehyde 3-phosphate + H2O + L-Tryptophan | cytosol | 4.2.1.20 | NZ_CP072255_1_1839 or NZ_CP072255_1_1845 or (NZ_CP072255_1_1839 and NZ_CP072255_1_1845) or (NZ_CP072255_1_1839 and NZ_CP072255_1_2370) or (NZ_CP072255_1_1845 and NZ_CP072255_1_2370) | -
TRPAS2: Tryptophanase (L-tryptophan) | H2O + L-Tryptophan <-> Indole + Ammonium + Pyruvate | cytosol | 4.1.99.1 | NZ_CP072255_1_666 | -
TRPS2: Tryptophan synthase (indole) | Indole + L-Serine -> H2O + L-Tryptophan | cytosol | 4.2.1.20 | NZ_CP072255_1_1839 or NZ_CP072255_1_2370 | -
TRPS3: Tryptophan synthase (indoleglycerol phosphate) | C'-(3-Indolyl)-glycerol 3-phosphate -> Glyceraldehyde 3-phosphate + Indole | cytosol | 4.2.1.20 | NZ_CP072255_1_1845 | -
PHETA1: Phenylalanine transaminase | 2-Oxoglutarate + L-Phenylalanine <-> L-Glutamate + Phenylpyruvate | cytosol | 2.6.1.9 | NZ_CP072255_1_1831 or NZ_CP072255_1_2818 or NZ_CP072255_1_2938 or NZ_CP072255_1_3740 | -
TYRTA: Tyrosine transaminase | 2-Oxoglutarate + L-Tyrosine <-> 3-(4-Hydroxyphenyl)pyruvate + L-Glutamate | cytosol | 2.6.1.1, 2.6.1.5, 2.6.1.57 | NZ_CP072255_1_1831 or NZ_CP072255_1_2818 or NZ_CP072255_1_2938 or NZ_CP072255_1_3740 | -
IOR3b: Indolepyruvate ferredoxin oxidoreductase (hydroxyphenylpyvurate) | 3-(4-Hydroxyphenyl)pyruvate + CoA + Ferredoxin (oxidized form 4:2) <-> CO2 + H+ + 4 Hydroxyphenylacetyl CoA C29H42N7O18P3S + Ferredoxin (reduced form 4:2) | cytosol | - | NZ_CP072255_1_775 or (NZ_CP072255_1_723 and NZ_CP072255_1_724 and NZ_CP072255_1_726) | -
IOR2b: Indolepyruvate ferredoxin oxidoreductase (phenylpyvurate) | CoA + Phenylpyruvate + Ferredoxin (oxidized form 4:2) <-> CO2 + H+ + Phenylacetyl-CoA + Ferredoxin (reduced form 4:2) | cytosol | - | NZ_CP072255_1_775 or (NZ_CP072255_1_723 and NZ_CP072255_1_724 and NZ_CP072255_1_726) | -
IORb: Indolepyruvate ferredoxin oxidoreductase | CoA + Indolepyruvate + Ferredoxin (oxidized form 4:2) <-> CO2 + H+ + Ferredoxin (reduced form 4:2) + S-2-(indol-3-yl)acetyl-CoA | cytosol | - | NZ_CP072255_1_775 or (NZ_CP072255_1_723 and NZ_CP072255_1_724 and NZ_CP072255_1_726) | -
CHORM: Chorismate mutase | Chorismate -> Prephenate | cytosol | 5.4.99.5 | NZ_CP072255_1_2817 or NZ_CP072255_1_2819 or NZ_CP072255_1_2820 | -
PPND: Prephenate dehydrogenase | NAD+ + Prephenate -> 3-(4-Hydroxyphenyl)pyruvate + CO2 + NADH | cytosol | 1.3.1.12 | NZ_CP072255_1_2820 | -
PPNDH: Prephenate dehydratase | H+ + Prephenate -> CO2 + H2O + Phenylpyruvate | cytosol | 4.2.1.91 | NZ_CP072255_1_2817 | -
INDPYRD: Indole 3 pyruvate decarboxylase | H+ + Indolepyruvate <-> CO2 + Indole 3 acetaldehyde | cytosol | 4.1.1.74 | - | -